Reactions with no subsystem in an organism or community that the file does not name (part 1 of 3)
Subsystem of GCA_003697165.2 (dienerlab/2026_strain_course), a genome-scale metabolic model of an organism or community that the file does not name. It holds 347 reactions and 368 genes.

1. trehalose transport via PEP:Pyr PTS
   Phosphoenolpyruvate [cytosol] + TRHL [extracellular space] -> Pyruvate [cytosol] + Trehalose 6-phosphate [cytosol]
   Genes: CP033092_2_3949

2. pyruvate reversible transport via proton symport
   H+ [extracellular space] + Pyruvate [extracellular space] <-> H+ [cytosol] + Pyruvate [cytosol]
   Genes: CP033092_2_155 or CP033092_2_3233 or CP033092_2_3817

3. L-ascorbate transport via PEP:Pyr PTS (periplasm)
   Phosphoenolpyruvate [cytosol] + L-Ascorbate [extracellular space] <-> Pyruvate [cytosol] + L-Ascorbate 6-phosphate [cytosol]
   Genes: CP033092_2_3996 or CP033092_2_3997 or CP033092_2_3998

4. ATP phosphohydrolase (polar-amino-acid-importing), EC 3.6.3.21
   H2O [cytosol] + ATP [cytosol] + L-Glutamate [extracellular space] -> Phosphate [cytosol] + H+ [cytosol] + ADP [cytosol] + L-Glutamate [cytosol]
   Genes: CP033092_2_1535 or CP033092_2_1983 or CP033092_2_3052 or CP033092_2_3188 or CP033092_2_446
   MetaNetX MNXR100299

5. GLUt2
   L-Glutamate [extracellular space] + H+ [extracellular space] <-> H+ [cytosol] + L-Glutamate [cytosol]
   Genes: CP033092_2_177 or CP033092_2_2354 or CP033092_2_4189 or CP033092_2_54

6. Na+/glutamate symport
   L-Glutamate [extracellular space] + Na+ [extracellular space] <-> L-Glutamate [cytosol] + Na+ [cytosol]
   Genes: CP033092_2_177 or CP033092_2_2354 or CP033092_2_4189 or CP033092_2_54

7. Bacterial Gram-negative biomass reaction
   34.9229 H2O + 0.00338811 TPP + 0.00338811 Riboflavin + 0.00729445 Fe2+ + 0.00729445 fe3 + 40.1655 ATP + 0.00338811 NAD + 0.00338811 GSH + 0.00338811 NADP + 0.249808 L-Glutamate + 0.249808 L-Glutamine + 0.00338811 CoA + 0.136423 UTP + 0.00338811 FAD + 0.00338811 Pyridoxal phosphate + 0.145888 L-Methionine + 0.00338811 S-Adenosyl-L-methionine + 0.204842 L-Serine + 0.487625 L-Alanine + 0.00338811 Heme + 0.203372 GTP + 0.228824 L-Aspartate + 0.581552 Glycine + 0.325749 L-Lysine + 0.228824 L-Asparagine + 0.00729445 Sulfate + 0.280784 L-Arginine + 0.126318 CTP + 0.00338811 Putrescine + 0.0539585 L-Tryptophan + 0.175865 L-Phenylalanine + 0.130899 L-Tyrosine + 0.240815 L-Threonine + 0.0869331 L-Cysteine + 0.00338811 Tetrahydrofolate + 0.00338811 10-Formyltetrahydrofolate + 0.00338811 5-Methyltetrahydrofolate + 0.427671 L-Leucine + 0.0246833 dATP + 0.0899308 L-Histidine + 0.401691 L-Valine + 0.209839 L-Proline + 0.0254861 dCTP + 0.0254861 dGTP + 0.00338811 Spermidine + 0.0246833 TTP + 0.275788 L-Isoleucine + 0.00338811 Siroheme + 0.00338811 Calomide + 0.00729445 Cl- + 0.013799 Bactoprenyl diphosphate + 0.00729445 Mn2+ + 0.00729445 Zn2+ + 0.00729445 Co2+ + 0.00338811 ACP + 0.00729445 Ca2+ + 0.00729445 Cu2+ + 0.00729445 K+ + 0.00338811 Menaquinone 8 + 0.00338811 2-Demethylmenaquinone 8 + 0.00729445 Mg + 0.0104044 Phosphatidylglycerol dioctadecanoyl + 0.0104044 phosphatidylethanolamine dioctadecanoyl + 0.0104044 Diisoheptadecanoylphosphatidylethanolamine + 0.0104044 Dianteisoheptadecanoylphosphatidylethanolamine + 0.0104044 Diisoheptadecanoylphosphatidylglycerol + 0.0104044 Dianteisoheptadecanoylphosphatidylglycerol + 0.0104044 Stearoylcardiolipin (B. subtilis) + 0.0104044 Isoheptadecanoylcardiolipin (B. subtilis) + 0.0104044 Anteisoheptadecanoylcardiolipin (B. subtilis) + 0.013799 core oligosaccharide lipid A + 0.013799 Peptidoglycan polymer (n subunits) -> 0.731928 PPi + 39.9927 Phosphate + 40 H+ + 40 ADP + 0.00338811 Dimethylbenzimidazole + 0.00338811 Cobinamide + 0.00338811 apo-ACP + 0.013799 Peptidoglycan polymer (n-1 subunits) + Biomass  (cytosol)

8. Peptidoglycan subunit synthesis
   Undecaprenyl-diphospho-N-acetylmuramoyl--N-acetylglucosamine-L-ala-D-glu-meso-2-6-diaminopimeloyl-D-ala-D-ala + Peptidoglycan polymer (n-1 subunits) <-> Bactoprenyl diphosphate + Peptidoglycan polymer (n subunits)  (cytosol)

9. L-Lysine:2-oxoglutarate 6-aminotransferase, EC 2.6.1.36
   2-Oxoglutarate + L-Lysine <-> L-Glutamate + 2-Aminoadipate 6-semialdehyde  (cytosol)
   KEGG R00457; MetaNetX MNXR106540

10. D-Glucose-ABC transport, EC 7.5.2.-
   H2O [cytosol] + ATP [cytosol] + D-Glucose [extracellular space] -> Phosphate [cytosol] + H+ [cytosol] + D-Glucose [cytosol] + ADP [cytosol]
   Genes: CP033092_2_135 or CP033092_2_1688 or CP033092_2_1689 or CP033092_2_1997 or CP033092_2_271 or CP033092_2_3007 or CP033092_2_3457 or CP033092_2_3960 or CP033092_2_4171 or CP033092_2_4246
   MetaNetX MNXR100236

11. ABC-type manganese permease complex, EC 3.6.3.35, 3.A.1.15.-, 7.2.2.c
   H2O [cytosol] + ATP [cytosol] + Mn2+ [extracellular space] -> Phosphate [cytosol] + H+ [cytosol] + ADP [cytosol] + Mn2+ [cytosol]
   Genes: CP033091_2_123 or CP033091_2_124 or CP033091_2_125 or CP033091_2_126 or CP033092_2_1682 or CP033092_2_2073 or CP033092_2_2685 or CP033092_2_2686 or CP033092_2_2687 or CP033092_2_2688 or CP033092_2_3947 or CP033092_2_659

12. manganese transport in via proton antiport, EC 2.A.55.-.-
   2 H+ [cytosol] + Mn2+ [extracellular space] <-> Mn2+ [cytosol] + 2 H+ [extracellular space]
   Genes: CP033092_2_1682 or CP033092_2_2073 or CP033092_2_659

13. ATP phosphohydrolase (polar-amino-acid-importing), EC 3.6.3.21
   H2O [cytosol] + ATP [cytosol] + L-Aspartate [extracellular space] -> Phosphate [cytosol] + H+ [cytosol] + ADP [cytosol] + L-Aspartate [cytosol]
   Genes: CP033092_2_1535 or CP033092_2_1983 or CP033092_2_3052 or CP033092_2_3188 or CP033092_2_446
   MetaNetX MNXR96103

14. Aspartate-H+ symport
   L-Aspartate [extracellular space] + H+ [extracellular space] <-> H+ [cytosol] + L-Aspartate [cytosol]
   Genes: CP033092_2_177 or CP033092_2_2632 or CP033092_2_3015 or CP033092_2_4052 or CP033092_2_4136 or CP033092_2_4189

15. sulfate-transporting ATPase, EC 3.6.3.25
   H2O [cytosol] + ATP [cytosol] + Sulfate [extracellular space] -> Phosphate [cytosol] + H+ [cytosol] + ADP [cytosol] + Sulfate [cytosol]
   Genes: CP033092_2_1378 or CP033092_2_1379 or CP033092_2_1380 or CP033092_2_2131 or CP033092_2_2132 or CP033092_2_2133 or CP033092_2_4371
   MetaNetX MNXR104655

16. sulfate transport in via proton symport, EC 2.A.53.-.-
   Sulfate [extracellular space] + 2 H+ [extracellular space] <-> 2 H+ [cytosol] + Sulfate [cytosol]
   Genes: CP033092_2_1389 or CP033092_2_3219 or CP033092_2_637

17. sulfate transport via sodium symport
   Sulfate [extracellular space] + 2 Na+ [extracellular space] <-> Sulfate [cytosol] + 2 Na+ [cytosol]
   Genes: CP033092_2_1389 or CP033092_2_3219 or CP033092_2_637

18. ATP phosphohydrolase (glycerol-3-phosphate-importing), EC 3.6.3.20, 7.6.2.j
   H2O [cytosol] + ATP [cytosol] + Glycerol-3-phosphate [extracellular space] -> Phosphate [cytosol] + H+ [cytosol] + ADP [cytosol] + Glycerol-3-phosphate [cytosol]
   Genes: CP033092_2_2396 or CP033092_2_2463 or CP033092_2_268 or CP033092_2_269 or CP033092_2_270 or CP033092_2_271 or CP033092_2_2757 or CP033092_2_3007 or CP033092_2_4246
   MetaNetX MNXR100320

19. glycerol-3-phosphate transport in via proton symport
   Glycerol-3-phosphate [extracellular space] + H+ [extracellular space] <-> H+ [cytosol] + Glycerol-3-phosphate [cytosol]
   Genes: CP033092_2_1600 or CP033092_2_31 or CP033092_2_805

20. sn-glycerol-3-phosphate phosphohydrolase, EC 3.1.3.21
   H2O + Glycerol-3-phosphate -> Phosphate + Glycerol  (cytosol)
   KEGG R00841; MetaNetX MNXR99894

21. stearoyl-cardiolipin synthase
   2 Phosphatidylglycerol dioctadecanoyl <-> Glycerol + Stearoylcardiolipin (B. subtilis)  (cytosol)

22. isoheptadecanoyl-cardiolipin synthase
   2 Diisoheptadecanoylphosphatidylglycerol <-> Glycerol + Isoheptadecanoylcardiolipin (B. subtilis)  (cytosol)

23. anteisoheptadecanoyl-cardiolipin synthase
   2 Dianteisoheptadecanoylphosphatidylglycerol <-> Glycerol + Anteisoheptadecanoylcardiolipin (B. subtilis)  (cytosol)

24. choline transport via ABC system
   H2O [cytosol] + ATP [cytosol] + Choline [extracellular space] -> Phosphate [cytosol] + H+ [cytosol] + Choline [cytosol] + ADP [cytosol]
   Genes: CP033092_2_1122 or CP033092_2_1123 or CP033092_2_1124 or CP033092_2_1708

25. choline transport via proton symport (periplasm)
   Choline [extracellular space] + H+ [extracellular space] <-> H+ [cytosol] + Choline [cytosol]
   Genes: CP033092_2_3469
   MetaNetX MNXR96692

26. transport of choline [extraorganism-cytosol](secondary symport)
   H+ [extracellular space] + Choline [periplasm] <-> H+ [cytosol] + Choline [cytosol]
   Genes: CP033092_2_3469

27. D-galactose transport via ABC system
   H2O [cytosol] + ATP [cytosol] + Galactose [extracellular space] -> Phosphate [cytosol] + H+ [cytosol] + ADP [cytosol] + Galactose [cytosol]
   Genes: CP033092_2_1279 or CP033092_2_135 or CP033092_2_1688 or CP033092_2_1689 or CP033092_2_1690 or CP033092_2_1997 or CP033092_2_271 or CP033092_2_3007 or CP033092_2_3457 or CP033092_2_3960 or CP033092_2_4171 or CP033092_2_4246 or CP033092_2_467
   MetaNetX MNXR100023

28. D-galactose transport in via proton symport
   Galactose [extracellular space] + H+ [extracellular space] <-> H+ [cytosol] + Galactose [cytosol]
   Genes: CP033092_2_20 or CP033092_2_855 or CP033092_2_937
   MetaNetX MNXR100026

29. nonpolar-amino-acid-transporting ATPase, EC 3.6.3.22
   H2O [cytosol] + ATP [cytosol] + L-Proline [extracellular space] -> Phosphate [cytosol] + H+ [cytosol] + ADP [cytosol] + L-Proline [cytosol]
   Genes: CP033092_2_1122 or CP033092_2_1123 or CP033092_2_1124 or CP033092_2_1708
   MetaNetX MNXR103210

30. Na+/Proline-L symporter
   L-Proline [extracellular space] + Na+ [extracellular space] <-> L-Proline [cytosol] + Na+ [cytosol]
   Genes: CP033092_2_1140 or CP033092_2_1239 or CP033092_2_1682 or CP033092_2_182 or CP033092_2_1911 or CP033092_2_2385 or CP033092_2_2860 or CP033092_2_3258 or CP033092_2_3398 or CP033092_2_3469 or CP033092_2_3660 or CP033092_2_3976 or CP033092_2_4148 or CP033092_2_4407 or CP033092_2_4506
   MetaNetX MNXR103197

31. L-proline transport in via proton symport
   L-Proline [extracellular space] + H+ [extracellular space] <-> H+ [cytosol] + L-Proline [cytosol]
   Genes: CP033092_2_1140 or CP033092_2_1239 or CP033092_2_1682 or CP033092_2_182 or CP033092_2_1911 or CP033092_2_2385 or CP033092_2_2860 or CP033092_2_3258 or CP033092_2_3398 or CP033092_2_3469 or CP033092_2_3660 or CP033092_2_3976 or CP033092_2_4148 or CP033092_2_4407 or CP033092_2_4506
   MetaNetX MNXR103211

32. transport of l-proline [extraorganism-cytosol](secondary symport)
   H+ [extracellular space] + L-Proline [periplasm] <-> H+ [cytosol] + L-Proline [cytosol]
   Genes: CP033092_2_1140 or CP033092_2_1239 or CP033092_2_1682 or CP033092_2_182 or CP033092_2_1911 or CP033092_2_2385 or CP033092_2_2860 or CP033092_2_3258 or CP033092_2_3398 or CP033092_2_3469 or CP033092_2_3660 or CP033092_2_3976 or CP033092_2_4148 or CP033092_2_4407 or CP033092_2_4506

33. D-xylose transport via ABC system
   H2O [cytosol] + ATP [cytosol] + Xylose [extracellular space] -> Phosphate [cytosol] + H+ [cytosol] + ADP [cytosol] + Xylose [cytosol]
   Genes: CP033092_2_1279 or CP033092_2_135 or CP033092_2_136 or CP033092_2_1689 or CP033092_2_1997 or CP033092_2_3457 or CP033092_2_3960 or CP033092_2_4171 or CP033092_2_4542 or CP033092_2_467 or CP033092_2_468

34. D-xylose transport in via proton symport
   Xylose [extracellular space] + H+ [extracellular space] <-> H+ [cytosol] + Xylose [cytosol]
   Genes: CP033092_2_2268 or CP033092_2_855

35. nonpolar-amino-acid-transporting ATPase, EC 3.6.3.22
   H2O [cytosol] + ATP [cytosol] + L-Valine [extracellular space] -> Phosphate [cytosol] + H+ [cytosol] + ADP [cytosol] + L-Valine [cytosol]
   Genes: CP033092_2_1535 or CP033092_2_1983 or CP033092_2_261 or CP033092_2_263 or CP033092_2_264 or CP033092_2_265 or CP033092_2_266 or CP033092_2_267 or CP033092_2_3052 or CP033092_2_3188 or CP033092_2_446
   MetaNetX MNXR105187

36. L-valine transport in via sodium symport
   L-Valine [extracellular space] + Na+ [extracellular space] <-> L-Valine [cytosol] + Na+ [cytosol]
   Genes: CP033092_2_1682 or CP033092_2_3258 or CP033092_2_3399
   MetaNetX MNXR105189

37. L-valine transport in via proton symport
   L-Valine [extracellular space] + H+ [extracellular space] <-> H+ [cytosol] + L-Valine [cytosol]
   Genes: CP033092_2_1682 or CP033092_2_3258 or CP033092_2_3399

38. ATP phosphohydrolase (taurine-importing), EC 3.6.3.36, 3.A.1.17.-
   H2O [cytosol] + ATP [cytosol] + Taurine [extracellular space] -> Phosphate [cytosol] + H+ [cytosol] + ADP [cytosol] + Taurine [cytosol]
   Genes: CP033092_2_3429 or CP033092_2_3430 or CP033092_2_3431
   MetaNetX MNXR104732

39. Taurine transport via proton symport
   Taurine [extracellular space] + H+ [extracellular space] <-> H+ [cytosol] + Taurine [cytosol]
   Genes: CP033092_2_1239 or CP033092_2_182 or CP033092_2_1911 or CP033092_2_4148 or CP033092_2_4407 or CP033092_2_691

40. thiosulfate transport via ABC system, EC 3.6.3.25, 7.3.2.d
   H2O [cytosol] + ATP [cytosol] + H2S2O3 [extracellular space] -> Phosphate [cytosol] + H+ [cytosol] + ADP [cytosol] + H2S2O3 [cytosol]
   Genes: CP033092_2_1378 or CP033092_2_1379 or CP033092_2_1380 or CP033092_2_2131 or CP033092_2_2132 or CP033092_2_2133 or CP033092_2_4371
   MetaNetX MNXR104964

41. thiamine transport via ABC system, EC 7.6.2.p
   H2O [cytosol] + ATP [cytosol] + Thiamin [extracellular space] -> Phosphate [cytosol] + H+ [cytosol] + ADP [cytosol] + Thiamin [cytosol]
   Genes: CP033092_2_3700 or CP033092_2_3701 or CP033092_2_3702
   MetaNetX MNXR104827

42. Glycine betaine transport via ABC system, EC 3.A.1.12.-
   H2O [cytosol] + ATP [cytosol] + BET [extracellular space] -> Phosphate [cytosol] + H+ [cytosol] + ADP [cytosol] + BET [cytosol]
   Genes: CP033092_2_1124 or CP033092_2_1708
   MetaNetX MNXR100314

43. Vitamin ABC transport
   H2O [cytosol] + ATP [cytosol] + Vitamin B12 [extracellular space] -> Phosphate [cytosol] + H+ [cytosol] + ADP [cytosol] + Vitamin B12 [cytosol]
   Genes: CP033092_2_2174 or CP033092_2_2176 or CP033092_2_3610

44. ferrichrome transport via ABC system
   H2O [cytosol] + ATP [cytosol] + Ferrichrome [extracellular space] -> Phosphate [cytosol] + H+ [cytosol] + ADP [cytosol] + Ferrichrome [cytosol]
   Genes: CP033092_2_3243 or CP033092_2_3616 or CP033092_2_3617 or CP033092_2_3920
   MetaNetX MNXR99535

45. Crotono-betaine ABC transport
   H2O [cytosol] + ATP [cytosol] + crotonobetaine [extracellular space] -> Phosphate [cytosol] + H+ [cytosol] + ADP [cytosol] + crotonobetaine [cytosol]
   Genes: CP033092_2_3733

46. cronobetaine outward transport (H+ antiport)
   crotonobetaine [extracellular space] + H+ [extracellular space] <-> H+ [cytosol] + crotonobetaine [cytosol]
   Genes: CP033092_2_3733

47. ATP phosphohydrolase (ferric-ion-transporting), EC 3.6.3.30, 7.2.2.e
   H2O [cytosol] + ATP [cytosol] + fe3 [extracellular space] -> Phosphate [cytosol] + H+ [cytosol] + fe3 [cytosol] + ADP [cytosol]
   Genes: CP033092_2_1074 or CP033092_2_1082 or CP033092_2_1558 or CP033092_2_1559 or CP033092_2_1560 or CP033092_2_2255 or CP033092_2_246 or CP033092_2_3130 or CP033092_2_3243 or CP033092_2_3303 or CP033092_2_3304 or CP033092_2_3314 or CP033092_2_3617 or CP033092_2_3917 or CP033092_2_3918 or CP033092_2_3919 or CP033092_2_3920 or CP033092_2_4034 or CP033092_2_4154 or CP033092_2_4155 or CP033092_2_673
   MetaNetX MNXR99525

48. Uracil permease, EC 2.A.40.-.-
   H+ [extracellular space] + Uracil [extracellular space] <-> H+ [cytosol] + Uracil [cytosol]
   Genes: CP033092_2_1327
   MetaNetX MNXR105148

49. transport of uracil [extraorganism-cytosol](secondary symport)
   H+ [extracellular space] + Uracil [periplasm] <-> H+ [cytosol] + Uracil [cytosol]
   Genes: CP033092_2_1327

50. Transport of cytidine, extracellular
   H+ [extracellular space] + Cytidine [extracellular space] <-> H+ [cytosol] + Cytidine [cytosol]
   Genes: CP033092_2_1397 or CP033092_2_834
   MetaNetX MNXR97044

51. cytidine transport in via sodium symport
   Cytidine [extracellular space] + Na+ [extracellular space] <-> Cytidine [cytosol] + Na+ [cytosol]
   Genes: CP033092_2_1397 or CP033092_2_834

52. Transport of thymidine, extracellular
   H+ [extracellular space] + Thymidine [extracellular space] <-> H+ [cytosol] + Thymidine [cytosol]
   Genes: CP033092_2_1397 or CP033092_2_834
   MetaNetX MNXR104818

53. thymidine transport in via sodium symport
   Thymidine [extracellular space] + Na+ [extracellular space] <-> Thymidine [cytosol] + Na+ [cytosol]
   Genes: CP033092_2_1397 or CP033092_2_834

54. transport of thymidine [extraorganism-cytosol](secondary symport)
   H+ [extracellular space] + Thymidine [periplasm] <-> H+ [cytosol] + Thymidine [cytosol]
   Genes: CP033092_2_1397 or CP033092_2_834

55. Xanthine ion-coupled transport, EC 2.A.40.-.-
   H+ [extracellular space] + XAN [extracellular space] <-> H+ [cytosol] + XAN [cytosol]
   MetaNetX MNXR105227

56. transport of xanthine [extraorganism-cytosol](secondary symport)
   H+ [extracellular space] + XAN [periplasm] <-> H+ [cytosol] + XAN [cytosol]

57. Guanosine ion-coupled transport
   H+ [extracellular space] + Guanosine [extracellular space] <-> H+ [cytosol] + Guanosine [cytosol]
   Genes: CP033092_2_1397 or CP033092_2_2224 or CP033092_2_34 or CP033092_2_4576 or CP033092_2_834

58. transport of guanosine [extraorganism-cytosol](secondary symport)
   H+ [extracellular space] + Guanosine [periplasm] <-> H+ [cytosol] + Guanosine [cytosol]
   Genes: CP033092_2_1397 or CP033092_2_2224 or CP033092_2_34 or CP033092_2_4576 or CP033092_2_834

59. Na+/malate symporter
   L-Malate [extracellular space] + 2 Na+ [extracellular space] <-> L-Malate [cytosol] + 2 Na+ [cytosol]
   Genes: CP033092_2_123 or CP033092_2_177 or CP033092_2_2288 or CP033092_2_3807 or CP033092_2_3808 or CP033092_2_4052 or CP033092_2_4136 or CP033092_2_4189 or CP033092_2_691

60. Maltose permease MAL31, EC 2.A.56.-.-
   2 H+ [extracellular space] + L-Malate [extracellular space] <-> 2 H+ [cytosol] + L-Malate [cytosol]
   Genes: CP033092_2_123 or CP033092_2_177 or CP033092_2_2288 or CP033092_2_3807 or CP033092_2_3808 or CP033092_2_4052 or CP033092_2_4136 or CP033092_2_4189 or CP033092_2_691

61. transport of malate [extraorganism-cytosol](secondary symport) TDT family
   H+ [extracellular space] + L-Malate [periplasm] <-> H+ [cytosol] + L-Malate [cytosol]
   Genes: CP033092_2_123 or CP033092_2_177 or CP033092_2_2288 or CP033092_2_3807 or CP033092_2_3808 or CP033092_2_4052 or CP033092_2_4136 or CP033092_2_4189 or CP033092_2_691

62. succinyl-CoA:malate CoA-transferase, EC 2.8.3.22
   L-Malate + Succinyl-CoA <-> Succinate + Malyl-CoA  (cytosol)
   KEGG R00406; MetaNetX MNXR106517

63. Transport of succinate, extracellular, EC 2.A.56.-.-
   2 H+ [extracellular space] + Succinate [extracellular space] <-> 2 H+ [cytosol] + Succinate [cytosol]
   Genes: CP033092_2_123 or CP033092_2_177 or CP033092_2_18 or CP033092_2_2288 or CP033092_2_2632 or CP033092_2_3759 or CP033092_2_3807 or CP033092_2_3808 or CP033092_2_4052 or CP033092_2_4136 or CP033092_2_4189 or CP033092_2_691

64. succinate transport out via proton antiport (periplasm)
   Succinate [cytosol] + H+ [extracellular space] -> H+ [cytosol] + Succinate [extracellular space]
   Genes: CP033092_2_123 or CP033092_2_177 or CP033092_2_18 or CP033092_2_2288 or CP033092_2_2632 or CP033092_2_3759 or CP033092_2_3807 or CP033092_2_3808 or CP033092_2_4052 or CP033092_2_4136 or CP033092_2_4189 or CP033092_2_691

65. Succinate transport via ABC system
   H2O [cytosol] + ATP [cytosol] + Succinate [extracellular space] -> Phosphate [cytosol] + H+ [cytosol] + ADP [cytosol] + Succinate [cytosol]
   Genes: CP033092_2_3130 or CP033092_2_4034

66. (3S)-3-carboxy-3-hydroxypropanoyl-CoA glyoxylate-lyase (acetyl-CoA-forming), EC 4.1.3.24
   Malyl-CoA <-> Glyoxalate + Acetyl-CoA  (cytosol)
   KEGG R00473; MetaNetX MNXR106546

67. phosphate Na+ symporter
   Phosphate [extracellular space] + 2 Na+ [extracellular space] <-> Phosphate [cytosol] + 2 Na+ [cytosol]
   Genes: CP033092_2_1600 or CP033092_2_220 or CP033092_2_32 or CP033092_2_4268 or CP033092_2_723 or CP033092_2_805

68. Transport of citrate, extracellular, EC 2.A.1.6.-
   3 H+ [extracellular space] + Citrate [extracellular space] <-> 3 H+ [cytosol] + Citrate [cytosol]
   Genes: CP033092_2_1239 or CP033092_2_4148 or CP033092_2_4317 or CP033092_2_4454

69. transport of citrate [extraorganism-cytosol](secondary symport)
   H+ [extracellular space] + Citrate [periplasm] <-> H+ [cytosol] + Citrate [cytosol]
   Genes: CP033092_2_1239 or CP033092_2_4148 or CP033092_2_4317 or CP033092_2_4454

70. Alanine-Sodium symporter
   Na+ [extracellular space] + L-Alanine [extracellular space] <-> L-Alanine [cytosol] + Na+ [cytosol]
   Genes: CP033092_2_1133 or CP033092_2_1682 or CP033092_2_2385 or CP033092_2_3258 or CP033092_2_3398 or CP033092_2_3660 or CP033092_2_3762 or CP033092_2_3974 or CP033092_2_3976 or CP033092_2_4506
   MetaNetX MNXR95692

71. L-alanine transport in via proton symport
   H+ [extracellular space] + L-Alanine [extracellular space] <-> H+ [cytosol] + L-Alanine [cytosol]
   Genes: CP033092_2_1133 or CP033092_2_1682 or CP033092_2_2385 or CP033092_2_3258 or CP033092_2_3398 or CP033092_2_3660 or CP033092_2_3762 or CP033092_2_3974 or CP033092_2_3976 or CP033092_2_4506
   MetaNetX MNXR95704

72. D-glucose transport via PEP:Pyr PTS
   Phosphoenolpyruvate [cytosol] + D-Glucose [extracellular space] -> Pyruvate [cytosol] + D-glucose-6-phosphate [cytosol]
   Genes: CP033092_2_1385 or CP033092_2_2075 or CP033092_2_2076 or CP033092_2_2077 or CP033092_2_2150 or CP033092_2_2263 or CP033092_2_2317 or CP033092_2_2782 or CP033092_2_3172 or CP033092_2_4265 or CP033092_2_4468 or CP033092_2_964

73. PHEt6, EC 2.A.3.1.-
   H+ [extracellular space] + L-Phenylalanine [extracellular space] <-> H+ [cytosol] + L-Phenylalanine [cytosol]
   Genes: CP033092_2_1140 or CP033092_2_1682 or CP033092_2_2369 or CP033092_2_2385 or CP033092_2_3258 or CP033092_2_3398 or CP033092_2_3660 or CP033092_2_3976 or CP033092_2_4506
   MetaNetX MNXR102635

74. SERt2, EC 2.A.42.-.-
   H+ [extracellular space] + L-Serine [extracellular space] <-> H+ [cytosol] + L-Serine [cytosol]
   Genes: CP033092_2_1009 or CP033092_2_1430 or CP033092_2_2385 or CP033092_2_283 or CP033092_2_311 or CP033092_2_3258 or CP033092_2_3398 or CP033092_2_3660 or CP033092_2_3852 or CP033092_2_3880 or CP033092_2_3976 or CP033092_2_4506 or CP033092_2_590 or CP033092_2_933
   MetaNetX MNXR104352

75. L-serine via sodium symport (periplasm)
   Na+ [extracellular space] + L-Serine [extracellular space] <-> L-Serine [cytosol] + Na+ [cytosol]
   Genes: CP033092_2_1009 or CP033092_2_1430 or CP033092_2_2385 or CP033092_2_283 or CP033092_2_311 or CP033092_2_3258 or CP033092_2_3398 or CP033092_2_3660 or CP033092_2_3852 or CP033092_2_3880 or CP033092_2_3976 or CP033092_2_4506 or CP033092_2_590 or CP033092_2_933
   MetaNetX MNXR104346

76. Pantothenate reversible transport via proton symport
   H+ [extracellular space] + PAN [extracellular space] <-> H+ [cytosol] + PAN [cytosol]
   Genes: CP033092_2_460

77. Pantothenate sodium symporter (periplasm)
   Na+ [extracellular space] + PAN [extracellular space] <-> PAN [cytosol] + Na+ [cytosol]
   Genes: CP033092_2_460
   MetaNetX MNXR103054

78. Inorganic phosphate transporter, EC 2.A.20.-.-
   Phosphate [extracellular space] + 2 H+ [extracellular space] <-> Phosphate [cytosol] + 2 H+ [cytosol]
   Genes: CP033092_2_1600 or CP033092_2_220 or CP033092_2_32 or CP033092_2_4268 or CP033092_2_723 or CP033092_2_805
   MetaNetX MNXR102872

79. INSt2r
   H+ [extracellular space] + Inosine [extracellular space] <-> H+ [cytosol] + Inosine [cytosol]
   Genes: CP033092_2_1397 or CP033092_2_2224 or CP033092_2_834
   MetaNetX MNXR100850

80. transport of inosine [extraorganism-cytosol](secondary symport)
   H+ [extracellular space] + Inosine [periplasm] <-> H+ [cytosol] + Inosine [cytosol]
   Genes: CP033092_2_1397 or CP033092_2_2224 or CP033092_2_834

81. ADNt2r
   H+ [extracellular space] + Adenosine [extracellular space] <-> H+ [cytosol] + Adenosine [cytosol]
   Genes: CP033092_2_1397 or CP033092_2_2224 or CP033092_2_834
   MetaNetX MNXR95461

82. transport of adenosine [extraorganism-cytosol](secondary symport)
   H+ [extracellular space] + Adenosine [periplasm] <-> H+ [cytosol] + Adenosine [cytosol]
   Genes: CP033092_2_1397 or CP033092_2_2224 or CP033092_2_834

83. Ammonia transport via diffusion
   NH3 [extracellular space] <-> NH3 [cytosol]
   Genes: CP033092_2_3349
   MetaNetX MNXR101950

84. glycolate transport via proton symport, reversible
   H+ [extracellular space] + Glycolate [extracellular space] <-> H+ [cytosol] + Glycolate [cytosol]
   Genes: CP033092_2_101 or CP033092_2_744
   MetaNetX MNXR100334

85. glycolate transport via sodium symport (periplasm)
   Na+ [extracellular space] + Glycolate [extracellular space] <-> Glycolate [cytosol] + Na+ [cytosol]
   Genes: CP033092_2_101 or CP033092_2_744

86. transport of glycolate [extraorganism-cytosol](secondary symport)
   H+ [extracellular space] + Glycolate [periplasm] <-> H+ [cytosol] + Glycolate [cytosol]
   Genes: CP033092_2_101 or CP033092_2_744

87. N-Acetyl-D-glucosamine transport via PEP:Pyr PTS
   Phosphoenolpyruvate [cytosol] + N-Acetyl-D-glucosamine [extracellular space] -> Pyruvate [cytosol] + N-Acetyl-D-glucosamine 6-phosphate [cytosol]
   Genes: CP033092_2_2263 or CP033092_2_2782 or CP033092_2_2853 or CP033092_2_3172 or CP033092_2_4336 or CP033092_2_4468

88. N-acetylneuraminate proton symport
   H+ [extracellular space] + Neu5Ac [extracellular space] <-> H+ [cytosol] + Neu5Ac [cytosol]
   Genes: CP033092_2_500
   MetaNetX MNXR95291

89. acetate reversible transport via proton symport, EC 2.A.1.13.-
   H+ [extracellular space] + Acetate [extracellular space] <-> H+ [cytosol] + Acetate [cytosol]
   Genes: CP033092_2_1239 or CP033092_2_1344 or CP033092_2_177 or CP033092_2_1805 or CP033092_2_1806 or CP033092_2_182 or CP033092_2_1911 or CP033092_2_192 or CP033092_2_193 or CP033092_2_2487 or CP033092_2_2488 or CP033092_2_2489 or CP033092_2_3262 or CP033092_2_3338 or CP033092_2_3339 or CP033092_2_3759 or CP033092_2_4148 or CP033092_2_4189 or CP033092_2_4199 or CP033092_2_4407 or CP033092_2_4475 or CP033092_2_452 or CP033092_2_453
   MetaNetX MNXR95429

90. Na+/Acetate symport (periplasm)
   Na+ [extracellular space] + Acetate [extracellular space] <-> Acetate [cytosol] + Na+ [cytosol]
   Genes: CP033092_2_1239 or CP033092_2_1344 or CP033092_2_177 or CP033092_2_1805 or CP033092_2_1806 or CP033092_2_182 or CP033092_2_1911 or CP033092_2_192 or CP033092_2_193 or CP033092_2_2487 or CP033092_2_2488 or CP033092_2_2489 or CP033092_2_3262 or CP033092_2_3338 or CP033092_2_3339 or CP033092_2_3759 or CP033092_2_4148 or CP033092_2_4189 or CP033092_2_4199 or CP033092_2_4407 or CP033092_2_4475 or CP033092_2_452 or CP033092_2_453

91. Transport of a-ketoglutarate, extracellular, EC 2.A.1.6.-
   2 H+ [extracellular space] + 2-Oxoglutarate [extracellular space] <-> 2 H+ [cytosol] + 2-Oxoglutarate [cytosol]
   Genes: CP033092_2_1239 or CP033092_2_182 or CP033092_2_3219 or CP033092_2_4148 or CP033092_2_4317 or CP033092_2_637
   MetaNetX MNXR95661

92. D-alanine transport via proton symport, EC 2.A.3.1.-
   H+ [extracellular space] + D-Alanine [extracellular space] <-> H+ [cytosol] + D-Alanine [cytosol]
   Genes: CP033092_2_2385 or CP033092_2_3258 or CP033092_2_3398 or CP033092_2_3660 or CP033092_2_3976 or CP033092_2_4506
   MetaNetX MNXR97135

93. D-Alanine-Sodium symporter
   Na+ [extracellular space] + D-Alanine [extracellular space] <-> D-Alanine [cytosol] + Na+ [cytosol]
   Genes: CP033092_2_2385 or CP033092_2_3258 or CP033092_2_3398 or CP033092_2_3660 or CP033092_2_3976 or CP033092_2_4506

94. cellobiose transport via PEP:Pyr PTS
   Phosphoenolpyruvate [cytosol] + CELB [extracellular space] -> Pyruvate [cytosol] + cellobiose 6-phoshate [cytosol]
   Genes: CP033092_2_1089 or CP033092_2_2149 or CP033092_2_2150 or CP033092_2_2317

95. cytosine transport in via proton symport
   H+ [extracellular space] + Cytosine [extracellular space] <-> H+ [cytosol] + Cytosine [cytosol]
   Genes: CP033092_2_3445
   MetaNetX MNXR96929

96. transport of cytosine [extraorganism-cytosol](secondary symport)
   H+ [extracellular space] + Cytosine [periplasm] <-> H+ [cytosol] + Cytosine [cytosol]
   Genes: CP033092_2_3445

97. D-fructose transport via PEP:Pyr PTS
   Phosphoenolpyruvate [cytosol] + D-Fructose [extracellular space] -> Pyruvate [cytosol] + D-fructose-1-phosphate [cytosol]
   Genes: CP033092_2_1386 or CP033092_2_1412 or CP033092_2_1670 or CP033092_2_1672 or CP033092_2_2075 or CP033092_2_2076 or CP033092_2_2077 or CP033092_2_4265 or CP033092_2_4331 or CP033092_2_4335 or CP033092_2_4336 or CP033092_2_4569 or CP033092_2_950

98. Proline-specific permease
   H+ [extracellular space] + GABA [extracellular space] <-> H+ [cytosol] + GABA [cytosol]
   Genes: CP033092_2_1140 or CP033092_2_1682 or CP033092_2_2354 or CP033092_2_2385 or CP033092_2_3258 or CP033092_2_3398 or CP033092_2_3660 or CP033092_2_3976 or CP033092_2_4506
   MetaNetX MNXR94994

99. transport of 4-aminobutyrate [extraorganism-cytosol](secondary symport)
   H+ [extracellular space] + GABA [periplasm] <-> H+ [cytosol] + GABA [cytosol]
   Genes: CP033092_2_1140 or CP033092_2_1682 or CP033092_2_2354 or CP033092_2_2385 or CP033092_2_3258 or CP033092_2_3398 or CP033092_2_3660 or CP033092_2_3976 or CP033092_2_4506

100. D-glucosamine transport via PEP:Pyr PTS
   Phosphoenolpyruvate [cytosol] + GLUM [extracellular space] -> Pyruvate [cytosol] + D-Glucosamine phosphate [cytosol]
   Genes: CP033092_2_2075 or CP033092_2_2076 or CP033092_2_2077 or CP033092_2_2263 or CP033092_2_2782 or CP033092_2_2853 or CP033092_2_3172 or CP033092_2_4264 or CP033092_2_4265 or CP033092_2_4336 or CP033092_2_4468 or CP033092_2_4569

101. gamma-butyrobetaine transport in via ABC system
   H2O [cytosol] + ATP [cytosol] + gamma-butyrobetaine [extracellular space] -> Phosphate [cytosol] + H+ [cytosol] + ADP [cytosol] + gamma-butyrobetaine [cytosol]
   Genes: CP033092_2_3730

102. D-gluconate transport via proton symport, reversible
   H+ [extracellular space] + GLCN [extracellular space] <-> H+ [cytosol] + GLCN [cytosol]
   Genes: CP033092_2_1062 or CP033092_2_1430 or CP033092_2_283 or CP033092_2_311 or CP033092_2_3852 or CP033092_2_3880
   MetaNetX MNXR100209